Zeatin biosynthesis in Pelodictyon luteolum (strain DSM 273)
Subsystem of Path2Models BMID000000141543, a genome-scale metabolic model of Pelodictyon luteolum (strain DSM 273). It holds 1 reaction and 1 gene.
The model assigns no subsystems; reactions are grouped by the KEGG pathway of their KEGG reaction, so a group may be only a fragment of its pathway. Arrows are two-way because the pipeline did not curate directions.

- Dimethylallyl diphosphate + polynucleotide ⇌ diphosphate(3-) + tRNA containing 6-isopentenyladenosine in the intracellular. delta2-isopentenyl-diphosphate:tRNA isopentenyltransferase (EC 2.5.1.75, 2.5.1.8), encoded by Plut_1180. KEGG R01122.